One subsystem of AGORA2 Salmonella enterica subsp enterica serovar Enteritidis str 638970 15, a genome-scale metabolic model of Salmonella enterica subsp enterica serovar Enteritidis str 638970 15, version 2.01: 19 reactions and 20 genes.

reaction | equation | compartment | EC | gene rule | PMID
D-Fructose 1-Phosphate D-Glyceraldehyde-3-Phosphate-Lyase | D-Fructose 1-phosphate <-> Dihydroxyacetone phosphate + D-Glyceraldehyde | cytosol | 4.1.2.13 | SEEE7015_RS43670 | -
L-fuculose 1-phosphate aldolase | L-Fuculose 1-phosphate <-> Dihydroxyacetone phosphate + (S)-lactaldehyde | cytosol | 4.1.2.17 | SEEE7015_RS43195 | -
Rhamnulose-1-phosphate aldolase | L-Rhamnulose 1-phosphate <-> Dihydroxyacetone phosphate + (S)-lactaldehyde | cytosol | 4.1.2.19 | SEEE7015_RS34475 | -
L-fucose isomerase | L-fucose <-> L-fuculose | cytosol | 5.3.1.25 | SEEE7015_RS43205 | -
L-fuculokinase | ATP + L-fuculose -> ADP + L-Fuculose 1-phosphate + H+ | cytosol | 2.7.1.51 | SEEE7015_RS43210 | -
Hexokinase (D-Mannose:ATP) | ATP + D-Mannose -> ADP + H+ + D-Mannose 6-phosphate | cytosol | 2.7.1.1, 2.7.1.7 | - | -
Mannose-6-Phosphate Isomerase | D-Mannose 6-phosphate <-> D-Fructose 6-phosphate | cytosol | 5.3.1.8 | SEEE7015_RS34345 or SEEE7015_RS36125 or SEEE7015_RS36230 or SEEE7015_RS33505 | -
mannitol-1-phosphate 5-dehydrogenase | D-Mannitol 1-phosphate + NAD+ <-> D-Fructose 6-phosphate + H+ + NADH | cytosol | 1.1.1.17 | SEEE7015_RS25745 | -
sorbitol-6-phosphate dehydrogenase | NAD+ + D-Sorbitol 6-phosphate <-> D-Fructose 6-phosphate + H+ + NADH | cytosol | 1.1.1.140 | SEEE7015_RS42490 | -
Phosphomannomutase | D-Mannose 1-phosphate <-> D-Mannose 6-phosphate | cytosol | 5.4.2.8 | SEEE7015_RS36235 or SEEE7015_RS36130 | -
Mannose-1-Phosphate Guanylyltransferase (GDP) | GDP + H+ + D-Mannose 1-phosphate -> GDP-alpha-D-mannose(2-) + phosphate | cytosol | 2.7.7.22 | SEEE7015_RS36230 or SEEE7015_RS36125 | -
GDP-D-Mannose Dehydratase | GDP-alpha-D-mannose(2-) -> GDP-4-dehydro-6-deoxy-alpha-D-mannose(2-) + H2O | cytosol | 4.2.1.47 | SEEE7015_RS36105 | -
GDP-L-Fucose Synthase | GDP-4-dehydro-6-deoxy-alpha-D-mannose(2-) + H+ + NADPH -> GDP-L-fucose(2-) + NADP+ | cytosol | 1.1.1.271 | SEEE7015_RS36110 | -
Alpha-galactosidase (EC 3.2.1.22) | H2O + mannotriose (beta-1,4) <-> D-Galactose + Melibiose | cytosol | 3.2.1.22 | SEEE7015_RS30375 | -
L-rhamnose isomerase | L-Rhamnose <-> L-Rhamnulose | cytosol | 5.3.1.14 | SEEE7015_RS34470 | -
rhamnulokinase | ATP + L-Rhamnulose -> ADP + H+ + L-Rhamnulose 1-phosphate | cytosol | 2.7.1.5 | SEEE7015_RS34465 | -
D-Sorbitol Dehydrogenase (D-Fructose Producing) | NAD+ + D-glucitol -> D-Fructose + H+ + NADH | cytosol | 1.1.1.14, 1.1.1.15 | - | -
Hexokinase (D-Fructose:ATP) | ATP + D-Fructose -> ADP + D-Fructose 6-phosphate + H+ | cytosol | 2.7.1.1, 2.7.1.4 | SEEE7015_RS34365 | -
xylose isomerase | D-glucose <-> D-Fructose | cytosol | 5.3.1.5 | SEEE7015_RS25615 | -

Genes: SEEE7015_RS43670, SEEE7015_RS43205, SEEE7015_RS43210, SEEE7015_RS43195, SEEE7015_RS36110, SEEE7015_RS36105, SEEE7015_RS34365, SEEE7015_RS25745, SEEE7015_RS36230, SEEE7015_RS36125, SEEE7015_RS34345, SEEE7015_RS33505, SEEE7015_RS30375, SEEE7015_RS36235, SEEE7015_RS36130, SEEE7015_RS34470, SEEE7015_RS34465, SEEE7015_RS34475, SEEE7015_RS42490, SEEE7015_RS25615

Subsystem: Fructose and mannose metabolism